One subsystem of AGORA2 Escherichia coli 179100, a genome-scale metabolic model of Escherichia coli 179100, version 2.01: 3 reactions and 1 gene.

1. 3-fluorocyclohexadiene-cis,cis-1,2-diol-1-carboxylate:NAD+oxidoreductase (decarboxylating)
   3-Fluorocyclohexadiene-cis,cis-1,2-diol-1-carboxylate + NAD+ → 3-Fluorocatechol + CO2 + NADH  (cytosol)
   Genes: WP_000347652.1

2. 4-fluorocyclohexadiene-cis,cis-1,2-diol-1-carboxylate:NAD+oxidoreductase (decarboxylating)
   4-Fluorocyclohexadiene-cis,cis-1,2-diol-1-carboxylate + NAD+ ⇌ 4-Fluorocatechol + CO2 + NADH  (cytosol)
   Genes: WP_000347652.1

3. 5-Fluorocyclohexadiene-cis,cis-1,2-diol-1-carboxylate:NAD+oxidoreductase (decarboxylating)
   5-Fluorocyclohexadiene-cis,cis-1,2-diol-1-carboxylate + NAD+ ⇌ 4-Fluorocatechol + CO2 + NADH  (cytosol)
   Genes: WP_000347652.1

Subsystem: Fluorobenzoate degradation